# De Novo Triacylglycerol Biosynthesis TG(14:0/20:2(11Z,14Z)/16:1(9Z)) (SMP0159093)

Organism: Bos taurus
Category: Metabolite Pathway / Metabolic
Propagated by homology from SMP0032441

## Summary
A triglyceride (TG, triacylglycerol, TAG, or triacylglyceride) is an ester derived from glycerol and three fatty acids. Triglycerides are the main constituents of body fat in humans and other animals, as well as vegetable fat. They are also present in the blood to enable the bidirectional transference of adipose fat and blood glucose from the liver, and are a major component of human skin oils. (Wikipedia) De novo biosynthesis of triglycerides is also known as the phosphatidic acid pathway, and it is mainly associated with the liver and adipose tissue. All membrane-localized enzymes are coloured dark green in the image. First, dihydroxyacetone phosphate (or glycerone phosphate) from glycolysis is used by the cytosolic enzyme glycerol-3-phosphate dehydrogenase [NAD(+)] to synthesize sn-glycerol 3-phosphate. Second, the mitochondrial outer membrane enzyme glycerol-3-phosphate acyltransferase esterifies an acyl-group to the sn-1 position of sn-glycerol 3-phosphate to form 1-acyl-sn-glycerol 3-phosphate (lysophosphatidic acid or LPA). The next three steps are localized to the endoplasmic reticulum membrane. The enzyme 1-acyl-sn-glycerol-3-phosphate acyltransferase converts LPA into phosphatidic acid (1,2-diacyl-sn-glycerol 3-phosphate) by esterifying an acyl-group to the sn-2 position of the glycerol backbone. Next, magnesium-dependent phosphatidate phosphatase catalyzes the conversion of phosphatidic acid into diacylglycerol. Last, the enzyme diacylglycerol O-acyltransferase synthesizes triacylglycerol from diacylglycerol and a fatty acyl-CoA.

## Reactions among these elements
1. Dihydroxyacetone phosphate + NADH => Glycerol 3-phosphate + NAD; catalyst: Glycerol-3-phosphate dehydrogenase [NAD(+)], cytoplasmic (GPD1)
2. Tetradecanoyl-CoA  + Glycerol 3-phosphate => Coenzyme A + LysoPA(14:0/0:0); catalyst: Glycerol-3-phosphate acyltransferase (GNPAT), glycerol-3-phosphate acyltransferase
3. LysoPA(14:0/0:0) + Eicosadienoyl-CoA => Coenzyme A + PA(14:0/20:2(11Z,14Z)); catalyst: 1-Acyl-sn-glycerol-3-phosphate acyltransferase (AGPAT1)
4. PA(14:0/20:2(11Z,14Z)) + Water => DG(14:0/20:2(11Z,14Z)/0:0) + Phosphate; catalyst: Phosphatidate phosphatase
5. DG(14:0/20:2(11Z,14Z)/0:0) + Palmitoleyl-CoA => TG(14:0/20:2(11Z,14Z)/16:1(9Z)) + Coenzyme A; catalyst: Diacylglycerol O-acyltransferase

## Proteins
Glycerol-3-phosphate dehydrogenase [NAD(+)], cytoplasmic (GPD1, Q5EA88)

## Metabolites
Coenzyme A; DG(14:0/20:2(11Z,14Z)/0:0); Dihydroxyacetone phosphate; Eicosadienoyl-CoA; Glycerol 3-phosphate; Hydrogen Ion; LysoPA(14:0/0:0); NAD; NADH; PA(14:0/20:2(11Z,14Z)); Palmitoleyl-CoA; Phosphate; Tetradecanoyl-CoA ; TG(14:0/20:2(11Z,14Z)/16:1(9Z)); Water

## References
PMID 16305752, PMID 16276094, PMID 11860120, PMID 19393038, PMID 11827942, PMID 12077321